Sterol Metabolism in Homo sapiens
Subsystem of Empty model structure (qLSLab/integrate), a genome-scale metabolic model of Homo sapiens. It holds 3 reactions and 4 genes.
The model file names no subsystems; reactions are grouped by the subsystem or pathway that their identifiers have in BiGG, VMH, KEGG or MetaCyc, so a group may be only a fragment of its pathway.

1. Lanosterol synthase, EC 5.4.99.7
   S Squalene 2 3 epoxide -> Lanosterol  (cytosol)
   Genes: LSS

2. C 3 sterol dehydrogenase  4 methylzymosterol, EC 5.3.3.1
   4-Methylzymosterol-intermediate-1 + NADc -> 3 keto 4 methylzymosterol + CO2c + Hc + NADHc  (cytosol)
   Genes: NSDHL

3. C 14 sterol reductase
   4,4-dimethylcholesta-8-14-24-trienol + Hc + NADPHc -> 4,4-dimethylzymosterol + NADPc  (cytosol)
   Genes: LBR or TM7SF2